R_gnavus (DriesClose/Validation-PaRMMoSaHN): D-galacturonate degradation I
Organism: an organism or community that the file does not name
11 reactions and 9 genes.

1. D-glucuronate aldose-ketose-isomerase, EC 5.3.1.12
   Glucuronate <-> D-Fructuronate  (cytosol)
   Genes: BPNJPA_09850 or BPNJPA_12415

2. D-glucuronate aldose-ketose-isomerase, EC 5.3.1.12
   beta-D-Glucuronic acid <-> D-Fructuronate  (cytosol)
   Genes: BPNJPA_09850 or BPNJPA_12415

3. D-altronate hydro-lyase (2-dehydro-3-deoxy-D-gluconate-forming), EC 4.2.1.7
   D-Altronate -> H2O + 2-keto-3-deoxygluconate  (cytosol)
   Genes: BPNJPA_09855

4. ATP:2-dehydro-3-deoxy-D-gluconate 6-phosphotransferase, EC 2.7.1.178, 2.7.1.45
   ATP + 2-keto-3-deoxygluconate -> H+ + ADP + 2-Keto-3-deoxy-6-phosphogluconate  (cytosol)
   Genes: BPNJPA_12330 or BPNJPA_14300

5. 2-dehydro-3-deoxy-D-gluconate-6-phosphate D-glyceraldehyde-3-phosphate-lyase, EC 4.1.2.55, 4.1.2.14
   2-Keto-3-deoxy-6-phosphogluconate <-> Pyruvate + Glyceraldehyde3-phosphate  (cytosol)
   Genes: BPNJPA_12335

6. 2-dehydro-3-deoxy-D-galactonate-6-phosphate D-glyceraldehyde-3-phosphate-lyase (pyruvate-forming), EC 4.1.2.55, 4.1.2.14
   2-Dehydro-3-deoxy-D-galactonate 6-phosphate <-> Pyruvate + Glyceraldehyde3-phosphate  (cytosol)
   Genes: BPNJPA_12335

7. D-4-Hydroxy-2-oxoglutarate glyoxylate-lyase, EC 4.1.1.112, 4.1.1.3, 7.2.4.2
   (2R)-2-hydroxy-4-oxopentanedioate <-> Pyruvate + Glyoxalate  (cytosol)
   Genes: BPNJPA_07125 and BPNJPA_07130

8. ATP:2-dehydro-3-deoxy-D-gluconate 6-phosphotransferase, EC 2.7.1.178, 2.7.1.45
   ATP + 2-keto-3-deoxygluconate -> H+ + ADP + 2-Dehydro-3-deoxy-D-galactonate 6-phosphate  (cytosol)
   Genes: BPNJPA_12330 or BPNJPA_14300

9. D-Galacturonate aldose-ketose-isomerase, EC 5.3.1.12
   D-Galacturonate <-> D-Tagaturonate  (cytosol)
   Genes: BPNJPA_09850 or BPNJPA_12415

10. D-Altronate:NAD+ 3-oxidoreductase, EC 1.1.1.58
   NAD + D-Altronate <-> H+ + NADH + D-Tagaturonate  (cytosol)
   Genes: BPNJPA_09860

11. D-Galacturonate aldose-ketose-isomerase, EC 5.3.1.12
   galacturonate <-> D-Tagaturonate  (cytosol)
   Genes: BPNJPA_09850 or BPNJPA_12415